Cardiolipin Biosynthesis CL(12:0/17:0/18:2(9Z,11Z)/24:0) (SMP0617725)

Organism: Rattus norvegicus
Category: Metabolite Pathway / Metabolic
Propagated by homology from SMP0190920

Description
Cardiolipin (CL) is an important component of the inner mitochondrial membrane where it constitutes about 20% of the total lipid composition. It is essential for the optimal function of numerous enzymes that are involved in mitochondrial energy metabolism (Wikipedia). Cardiolipin biosynthesis occurs mainly in the mitochondria, but there also exists an alternative synthesis route for CDP-diacylglycerol that takes place in the endoplasmic reticulum. This second route may supplement this pathway. All membrane-localized enzymes are coloured dark green in the image. First, dihydroxyacetone phosphate (or glycerone phosphate) from glycolysis is used by the cytosolic enzyme glycerol-3-phosphate dehydrogenase [NAD(+)] to synthesize sn-glycerol 3-phosphate. Second, the mitochondrial outer membrane enzyme glycerol-3-phosphate acyltransferase esterifies an acyl-group to the sn-1 position of sn-glycerol 3-phosphate to form 1-acyl-sn-glycerol 3-phosphate (lysophosphatidic acid or LPA). Third, the enzyme 1-acyl-sn-glycerol-3-phosphate acyltransferase converts LPA into phosphatidic acid (PA or 1,2-diacyl-sn-glycerol 3-phosphate) by esterifying an acyl-group to the sn-2 position of the glycerol backbone. PA is then transferred to the inner mitochondrial membrane to continue cardiolipin synthesis. Fourth, magnesium-dependent phosphatidate cytidylyltransferase catalyzes the conversion of PA into CDP-diacylglycerol. Fifth, CDP-diacylglycerol--glycerol-3-phosphate 3-phosphatidyltransferase synthesizes phosphatidylglycerophosphate (PGP). Sixth, phosphatidylglycerophosphatase and protein-tyrosine phosphatase dephosphorylates PGP to form phosphatidylglycerol (PG). Last, cardiolipin synthase catalyzes the synthesis of cardiolipin by transferring a phosphatidyl group from a second CDP-diacylglycerol to PG. It requires a divalent metal cation cofactor.

References
PMID 15057822, PMID 22673903, PMID 15489334, PMID 15632090